One subsystem of AGORA2 Clostridium botulinum D str 1873, a genome-scale metabolic model of Clostridium botulinum D str 1873, version 2.01: 30 reactions and 25 genes.

1. Cobinamide adenyltransferase, EC 2.5.1.17
   ATP + Cobinamide + proton <-> Adenosyl cobinamide + triphosphate(5-)  (cytosol)
   Genes: CLG_RS01745

2. Adenosyl cobinamide kinase, EC 2.7.1.156
   Adenosyl cobinamide + ATP -> Adenosyl cobinamide phosphate + ADP + proton  (cytosol)
   Genes: CLG_RS05255

3. Adenosyl cobinamide phosphate guanyltransferase, EC 2.7.1.156
   Adenosyl cobinamide phosphate + GTP + proton -> Adenosine-GDP-cobinamide + Diphosphate  (cytosol)
   Genes: 592027.3.1151_35.peg

4. Adenosylcobalamin 5-phosphate synthase, EC 3.1.3.73
   Adenosine-GDP-cobinamide + N1-(alpha-D-ribosyl)-5,6-dimethylbenzimidazole -> Adenosylcobalamin + GMP + proton  (cytosol)
   Genes: 592027.3.1152_37.peg

5. Adenosyl cobinamide kinase (GTP), EC 2.7.1.156
   Adenosyl cobinamide + GTP -> Adenosyl cobinamide phosphate + GDP + proton  (cytosol)
   Genes: CLG_RS05255

6. precorrin-3B C17-methyltransferase, EC 2.1.1.131
   S-Adenosyl-L-methionine + cobalt-precorrin 3 -> S-Adenosyl-L-homocysteine + cobalt-precorrin 4  (cytosol)
   Genes: 592027.3.321_9.peg or 592027.3.322_9.peg

7. S adenosyl L methionine precorrin 1 C methyltransferase
   S-Adenosyl-L-methionine + Precorrin 1 <-> S-Adenosyl-L-homocysteine + dihydrosirohydrochlorin  (cytosol)
   Genes: CLG_RS02105

8. S adenosyl L methionine uroporphyrinogen III C methyltransferase
   S-Adenosyl-L-methionine + Uroporphyrinogen III <-> S-Adenosyl-L-homocysteine + proton + Precorrin 1  (cytosol)
   Genes: CLG_RS02105

9. precorrin-2 C20-methyltransferase, EC 2.1.1.130
   S-Adenosyl-L-methionine + dihydrosirohydrochlorin -> S-Adenosyl-L-homocysteine + proton + Precorrin 3 A  (cytosol)
   Genes: 592027.3.319.peg

10. sirohydrochlorin dehydrogenase (NAD), EC 1.3.1.76, 2.1.1.107
   dihydrosirohydrochlorin + Nicotinamide adenine dinucleotide -> proton + Nicotinamide adenine dinucleotide - reduced + sirohydrochlorin  (cytosol)
   Genes: 592027.3.553_1.peg or 592027.3.555_2.peg

11. sirohydrochlorin cobaltochelatase, irreversible, EC 4.99.1.3
   Co2+ + sirohydrochlorin -> cobalt-precorrin 2 + proton  (cytosol)
   Genes: 592027.3.324_3.peg

12. sirohydrochlorin ferrochelatase, EC 2.1.1.107, 1.3.1.76, 4.99.1.4
   Fe2+ + sirohydrochlorin -> 3 proton + Siroheme  (cytosol)
   Genes: CLG_RS00795

13. Precorrin-5 C1-methyltransferase, step 2
   S-Adenosyl-L-methionine + Cobalt-precorrin-5b -> S-Adenosyl-L-homocysteine + cobalt-precorrin 6  (cytosol)
   Genes: 592027.3.316_13.peg

14. precorrin-6A reductase, EC 1.3.1.54
   cobalt-precorrin 6 + proton + Nicotinamide adenine dinucleotide phosphate - reduced -> cobalt-dihydro-precorrin 6 + Nicotinamide adenine dinucleotide phosphate  (cytosol)
   Genes: 592027.3.323_15.peg

15. precorrin-6Y C5,15-methyltransferase (decarboxylating), EC 2.1.1.132
   2 S-Adenosyl-L-methionine + cobalt-dihydro-precorrin 6 -> 2 S-Adenosyl-L-homocysteine + Carbon dioxide + cobalt-precorrin 8 + proton  (cytosol)
   Genes: 592027.3.317_21.peg

16. precorrin-8X methylmutase, EC 5.4.1.2
   cobalt-precorrin 8 <-> Cobyrinate  (cytosol)
   Genes: 592027.3.315_24.peg

17. Cob(II)yrinate a,c-diamide synthase (glutamine-hydrolysing), EC 6.3.1.-
   2 ATP + Cobyrinate + 2 L-glutamine + Water -> 2 ADP + Cob(II)yrinate a,c diamide + 2 L-glutamate + proton + Diphosphate  (cytosol)
   Genes: 592027.3.314_27.peg

18. Oxygen Independent coproporphyrinogen-III oxidase, EC 1.3.99.22
   2 S-Adenosyl-L-methionine + Coproporphyrinogen III -> 2 Carbon dioxide + 2 5-Deoxyadenosine + 2 L-methionine + Protoporphyrinogen IX  (cytosol)

19. protoporphyrinogen oxidase (anaerobic), EC 1.3.3.4
   3 Fumarate + Protoporphyrinogen IX -> Protoporphyrin + 3 Succinate  (cytosol)

20. cob(I)yrinic acid a,c-diamide adenosyltransferase, EC 2.5.1.17
   ATP + Cob(I)yrinate a,c diamide + proton -> Adenosyl cobyrinate diamide + triphosphate(5-)  (cytosol)
   Genes: 592027.3.489_29.peg or 592027.3.890_31.peg

21. adenosylcobyric acid synthase (glutamine-hydrolysing), EC 6.3.5.10
   Adenosyl cobyrinate diamide + 4 ATP + 4 L-glutamine + 4 Water -> adenosyl-cobyric acid + 4 ADP + 4 L-glutamate + 4 proton + 4 hydrogenphosphate  (cytosol)
   Genes: 592027.3.1154.peg

22. adenosylcobinamide-phosphate synthase, EC 6.3.1.10
   adenosyl-cobyric acid + D-1-Aminopropan-2-ol O-phosphate + ATP -> Adenosyl cobinamide phosphate + ADP + proton + hydrogenphosphate  (cytosol)
   Genes: 592027.3.1155_33.peg

23. precorrin-3B C17-methyltransferase, EC 2.1.1.131
   S-Adenosyl-L-methionine + Precorrin 3B -> S-Adenosyl-L-homocysteine + 3 proton + Precorrin 4  (cytosol)
   Genes: 592027.3.321_9.peg or 592027.3.322_9.peg

24. precorrin-4 C11-methyltransferase, EC 2.1.1.133
   S-Adenosyl-L-methionine + Precorrin 4 -> S-Adenosyl-L-homocysteine + proton + Precorrin 5  (cytosol)
   Genes: 592027.3.320.peg

25. precorrin-6A reductase, EC 1.3.1.54
   proton + Nicotinamide adenine dinucleotide phosphate - reduced + Precorrin 6A -> Nicotinamide adenine dinucleotide phosphate + Precorrin 6B  (cytosol)
   Genes: 592027.3.323_15.peg

26. precorrin-6Y C5,15-methyltransferase (decarboxylating), EC 2.1.1.132
   2 S-Adenosyl-L-methionine + Precorrin 6B -> 2 S-Adenosyl-L-homocysteine + Carbon dioxide + 2 proton + Precorrin 8  (cytosol)
   Genes: 592027.3.318_17.peg

27. precorrin-8X methylmutase, EC 5.4.1.2
   proton + Precorrin 8 -> Hydrogenobyrinate  (cytosol)
   Genes: 592027.3.315_24.peg

28. Hydrogenobyrinate  <=> Hydrogenobyrinate a,c diamide, EC 6.3.5.9, 6.3.5.11
   2 ATP + 2 L-glutamine + Water + Hydrogenobyrinate -> 2 ADP + 2 L-glutamate + proton + Hydrogenobyrinate a,c diamide + Diphosphate  (cytosol)
   Genes: 592027.3.314_27.peg

29. alpha-ribazole 5-phosphate phosphatase, EC 3.1.3.-
   N1-(5-Phospho-alpha-D-ribosyl)-5,6-dimethylbenzimidazole + Water -> hydrogenphosphate + N1-(alpha-D-ribosyl)-5,6-dimethylbenzimidazole  (cytosol)
   Genes: CLG_RS05265

30. threonine-phosphate decarboxylase, EC 4.1.1.81
   proton + L-Threonine O-3-phosphate -> D-1-Aminopropan-2-ol O-phosphate + Carbon dioxide  (cytosol)
   Genes: 592027.3.1156.peg

Genes: 592027.3.1151_35.peg, 592027.3.1155_33.peg, 592027.3.1154.peg, CLG_RS05255, 592027.3.1152_37.peg, CLG_RS01745, 592027.3.321_9.peg, 592027.3.322_9.peg, 592027.3.316_13.peg, 592027.3.317_21.peg, 592027.3.323_15.peg, 592027.3.315_24.peg, 592027.3.489_29.peg, 592027.3.890_31.peg, 592027.3.314_27.peg, CLG_RS02105, 592027.3.320.peg, 592027.3.319.peg, 592027.3.318_17.peg, CLG_RS05265, 592027.3.324_3.peg, 592027.3.553_1.peg, 592027.3.555_2.peg, CLG_RS00795, 592027.3.1156.peg

Subsystem: Vitamin B12 metabolism